Staphylococcus aureus subsp. aureus NCTC 8325 (ModelSEED/ProjectNotebooks): Lysine biosynthesis
Organism: Staphylococcus aureus subsp. aureus NCTC 8325
10 reactions and 10 genes.
The model file names no subsystems; reactions are grouped by the subsystem or pathway that their identifiers have in BiGG, VMH, KEGG or MetaCyc, so a group may be only a fragment of its pathway.

- L-2-Amino-6-oxopimelate -> tetrahydrodipicolinate + H+ + H2O in the cytosol. rxn03012 (EC 3.5.99.-), spontaneous (no gene).
- tetrahydrodipicolinate + NADP <-> Dihydrodipicolinate + H+ + NADPH in the cytosol. 2,3,4,5-Tetrahydrodipicolinate:NADP+ oxidoreductase (EC 1.3.1.26), encoded by peg_1316.
- tetrahydrodipicolinate + Acetyl-CoA + H2O <-> L-2-Acetamido-6-oxopimelate + CoA in the cytosol. Acetyl-CoA:L-2,3,4,5-tetrahydrodipicolinate N2-acetyltransferase (EC 2.3.1.89), encoded by peg_1317.
- N-acetyl-LL-2,6-diaminopimelate + 2-Oxoglutarate <-> L-2-Acetamido-6-oxopimelate + L-Glutamate in the cytosol. Acetyl-L,L-diaminopimelate aminotransferase (EC 2.6.1.-), encoded by peg_951.
- N-Succinyl-L-2,6-diaminopimelate + 2-Oxoglutarate <-> N-Succinyl-L-2-amino-6-oxopimelate + L-Glutamate in the cytosol. N-Succinyl-L-2,6-diaminoheptanedioate:2-ocoglytarate (EC 2.6.1.17), encoded by peg_861 or peg_2723.
- N-acetyl-LL-2,6-diaminopimelate + H2O <-> Acetate + LL-2,6-Diaminopimelate in the cytosol. N6-Acetyl-LL-2,6-diaminoheptanedioate amidohydrolase (EC 3.5.1.47), encoded by peg_1318.
- LL-2,6-Diaminopimelate <-> meso-2,6-Diaminopimelate in the cytosol. LL-2,6-Diaminoheptanedioate 2-epimerase (EC 5.1.1.7), encoded by peg_1319.
- H+ + meso-2,6-Diaminopimelate -> L-Lysine + CO2 in the cytosol. meso-2,6-Diaminoheptanedioate carboxy-lyase (EC 4.1.1.20), encoded by peg_1320.
- UDP-N-acetylmuramoyl-L-alanyl-D-glutamate + ATP + meso-2,6-Diaminopimelate -> H+ + UDP-N-acetylmuramoyl-L-alanyl-D-gamma-glutamyl-meso-2-6-diaminopimelate + ADP + Phosphate in the cytosol. UDP-N-acetylmuramoyl-L-alanyl-D-glutamate:meso-2,6- (EC 6.3.2.13), encoded by peg_916.
- Ala-Ala + UDP-N-acetylmuramoyl-L-alanyl-D-gamma-glutamyl-meso-2-6-diaminopimelate + ATP -> H+ + ADP + UDP-N-acetylmuramoyl-L-alanyl-D-glutamyl-6-carboxy-L-lysyl-D-alanyl- D-alanine + Phosphate in the cytosol. UDP-N-acetylmuramoyl-L-alanyl-D-glutamyl-meso-2,6- (EC 6.3.2.10, 6.3.2.15), encoded by peg_2188.

Genes: peg_1320, peg_1316, peg_1317, peg_951, peg_861, peg_2723, peg_1318, peg_1319, peg_2188, peg_916